Model Exported from COBRA Toolbox (hongzhonglu/yeast_GEM_multi_omics_analysis): Transport [erm, er]
Organism: Saccharomyces cerevisiae S288C
5 reactions and 1 gene.

reaction | equation | compartment | EC | gene rule | PMID
r_3937: lignoceric acid transport, ER membrane-ER | lignoceric acid (s_2869) <=> lignoceric acid (s_1085) | cytoplasm | - | - | -
r_3938: cerotic acid transport, ER membrane-ER | cerotic acid (s_2870) <=> cerotic acid (s_0507) | cytoplasm | - | - | -
r_3939: ergosterol transport, ER-ER membrane | ergosterol (s_0667) <=> ergosterol (s_3441) | cytoplasm | - | - | -
r_3940: phosphate transport, ER-ER membrane | phosphate (s_1323) => phosphate (s_2966) | cytoplasm | - | - | -
r_4174: Probable ATP-dependent permease | cholesterol (s_3787) <=> cholesterol (s_3788) | cytoplasm | - | ADP1 [YCR011C] | -